Carica_papaya_SEED_model (dengxiao01/model_contorl): Flavonoid biosynthesis
Organism: Carica papaya
4 reactions and 3 genes.
The model file names no subsystems; reactions are grouped by the subsystem or pathway that their identifiers have in BiGG, VMH, KEGG or MetaCyc, so a group may be only a fragment of its pathway.

reaction | equation | compartment | EC | gene rule | PMID
Malonyl-CoA:4-Coumaroyl-CoA malonyltransferase(cyclizing) | 3 H+ + 3 Malonyl-CoA + 4-Coumaroyl-CoA -> 4 CoA + 3 CO2 + Isosalipurpol | cytosol_0 | 2.3.1.74 | evm.model.supercontig_59.102 or evm.model.supercontig_70.51 | -
Malonyl-CoA:4-Coumaroyl-CoA malonyltransferase(cyclizing) | 3 H+ + 3 Malonyl-CoA + 4-Coumaroyl-CoA -> 4 CoA + 3 CO2 + Isosalipurpol | nucleus_0 | 2.3.1.74 | evm.model.supercontig_59.102 or evm.model.supercontig_70.51 | -
Malonyl-CoA:4-Coumaroyl-CoA malonyltransferase(cyclizing) | 3 H+ + 3 Malonyl-CoA + 4-Coumaroyl-CoA -> 4 CoA + 3 CO2 + Isosalipurpol | endoplasmic_Reticulum_0 | 2.3.1.74 | evm.model.supercontig_59.102 or evm.model.supercontig_70.51 | -
flavonoid,NADPH:oxygen oxidoreductase (3'-hydroxylating) | NADPH + O2 + H+ + Naringenin -> H2O + NADP + Eriodictyol | endoplasmic_Reticulum_0 | 1.14.13.21, 1.14.13.88 | evm.model.supercontig_94.31 | -

Genes: evm.model.supercontig_59.102, evm.model.supercontig_70.51, evm.model.supercontig_94.31